One subsystem of Nostoc-punctiforme (paromita98/RECONSTRUCTION-OF-GENOME-SCALE-METABOLIC-MODEL), a genome-scale metabolic model of Nostoc punctiforme: 18 reactions and 1 gene.

1. Tryptamine:oxygen oxidoreductase(deaminating)(flavin-containing), EC 1.4.3.22
   H2O + O2 + Tryptamine -> H2O2 + NH3 + Indoleacetaldehyde  (cytosol)
   Genes: NC_010628_1_6115569_6113656
   KEGG R02173; MetaNetX MNXR104952

2. Tyramine:oxygen oxidoreductase(deaminating)(flavin-containing), EC 1.4.3.21, 1.4.3.4, 1.4.3.9
   H2O + O2 + Tyramine -> H2O2 + NH3 + 4-Hydroxyphenylacetaldehyde  (cytosol)
   Genes: NC_010628_1_6115569_6113656
   KEGG R02382; MetaNetX MNXR104996

3. Aminoacetone:oxygen oxidoreductase(deaminating)(flavin-containing), EC 1.4.3.21, 1.4.3.4, 1.4.3.9
   H2O + O2 + Aminoacetone -> H2O2 + NH3 + 2-Oxopropanal  (cytosol)
   Genes: NC_010628_1_6115569_6113656
   KEGG R02529; MetaNetX MNXR95149

4. 4-[(1R)-2-Amino-1-hydroxyethyl]-1,2-benzenediol:oxygen oxidoreductase(deaminating)(flavin-containing), EC 1.4.3.21, 1.4.3.4, 1.4.3.9
   H2O + O2 + Arterenol -> H2O2 + NH3 + 3,4-Dihydroxymandelaldehyde  (cytosol)
   Genes: NC_010628_1_6115569_6113656
   KEGG R02532; MetaNetX MNXR94988

5. Phenethylamine:oxygen oxidoreductase (deaminating), EC 1.4.3.21, 1.4.3.4, 1.4.3.9
   H2O + O2 + Phenethylamine -> H2O2 + NH3 + alpha-Tolualdehyde  (cytosol)
   Genes: NC_010628_1_6115569_6113656
   KEGG R02613; MetaNetX MNXR102461

6. 5-Hydroxytryptamine:oxygen oxidoreductase(deaminating)(flavin-containing), EC 1.4.3.21, 1.4.3.4, 1.4.3.9
   H2O + O2 + Serotonin -> H2O2 + NH3 + 5-Hydroxyindoleacetaldehyde  (cytosol)
   Genes: NC_010628_1_6115569_6113656
   KEGG R02908; MetaNetX MNXR95082

7. 4-[(1R)-1-Hydroxy-2-(methylamino)ethyl]-1,2-benzenediol:oxygen oxidoreductase(deaminating)(flavin-containing), EC 1.4.3.21, 1.4.3.4, 1.4.3.9
   H2O + O2 + L-Adrenaline -> H2O2 + 3,4-Dihydroxymandelaldehyde + Methanamine  (cytosol)
   Genes: NC_010628_1_6115569_6113656
   KEGG R02919; MetaNetX MNXR107825

8. N-Acetylputrescine:oxygen oxidoreductase(deaminating)(flavin-containing), EC 1.4.3.21, 1.4.3.4, 1.4.3.9
   H2O + O2 + N-Acetylputrescine -> H2O2 + NH3 + N4-Acetylaminobutanal  (cytosol)
   Genes: NC_010628_1_6115569_6113656
   KEGG R04025; MetaNetX MNXR95900

9. 4-(2-Aminoethyl)-1,2-benzenediol:oxygen oxidoreductase(deaminating)(flavin-containing), EC 1.4.3.21, 1.4.3.4, 1.4.3.9
   H2O + O2 + Dopamine -> H2O2 + NH3 + Protocatechuatealdehyde  (cytosol)
   Genes: NC_010628_1_6115569_6113656
   KEGG R04300; MetaNetX MNXR94989

10. N-Methylhistamine:oxygen oxidoreductase (deaminating) (copper-containing), EC 1.4.3.21, 1.4.3.4, 1.4.3.9
   H2O + O2 + 3-Methylhistamine -> H2O2 + NH3 + Methylimidazoleacetaldehyde  (cytosol)
   Genes: NC_010628_1_6115569_6113656
   KEGG R04674; MetaNetX MNXR109037

11. 3-Methoxytyramine:oxygen oxidoreductase (deaminating) (copper-containing), EC 1.4.3.21, 1.4.3.4, 1.4.3.9
   H2O + O2 + 3-Methoxytyramine -> H2O2 + NH3 + 3-Methoxy-4-hydroxyphenylacetaldehyde  (cytosol)
   Genes: NC_010628_1_6115569_6113656
   KEGG R04890; MetaNetX MNXR94931

12. L-Normetanephrine:oxygen oxidoreductase (deaminating) (copper-containing), EC 1.4.3.21, 1.4.3.4, 1.4.3.9
   H2O + O2 + L-Normetanephrine -> H2O2 + NH3 + 3-Methoxy-4-hydroxyphenylglycolaldehyde  (cytosol)
   Genes: NC_010628_1_6115569_6113656
   KEGG R04893; MetaNetX MNXR109198

13. L-Metanephrine:oxygen oxidoreductase (deaminating) (flavin-containing), EC 1.4.3.21, 1.4.3.4, 1.4.3.9
   H2O + O2 + L-Metanephrine -> H2O2 + Methanamine + 3-Methoxy-4-hydroxyphenylglycolaldehyde  (cytosol)
   Genes: NC_010628_1_6115569_6113656
   KEGG R04894; MetaNetX MNXR109199

14. 3-Hydroxykynurenamine:oxygen oxidoreductase(deaminating)(flavin-containing), EC 1.4.3.21, 1.4.3.4, 1.4.3.9
   O2 + 3-Hydroxykynurenamine -> H2O2 + NH3 + Quinoline-4,8-diol  (cytosol)
   Genes: NC_010628_1_6115569_6113656
   KEGG R04907; MetaNetX MNXR94907

15. 5-Hydroxykynurenamine:oxygen oxidoreductase(deaminating)(flavin-containing), EC 1.4.3.21, 1.4.3.4, 1.4.3.9
   O2 + 5-Hydroxykynurenamine -> H2O2 + NH3 + Quinoline-4,6-diol  (cytosol)
   Genes: NC_010628_1_6115569_6113656

16. didemethylcitalopram:oxygen oxidoreductase(deaminating)(flavin-containing), EC 1.4.3.21, 1.4.3.4, 1.4.3.9
   H2O + O2 + Didemethylcitalopram -> H2O2 + NH3 + Citalopram aldehyde  (cytosol)
   Genes: NC_010628_1_6115569_6113656
   KEGG R08348; MetaNetX MNXR97217

17. Citalopram:oxygen oxidoreductase(deaminating)(flavin-containing), EC 1.4.3.21, 1.4.3.4, 1.4.3.9
   H2O + O2 + Citalopram -> H2O2 + Citalopram aldehyde + (CH3)2NH  (cytosol)
   Genes: NC_010628_1_6115569_6113656
   KEGG R08346; MetaNetX MNXR111897

18. Demethylcitalopram:oxygen oxidoreductase(deaminating)(flavin-containing), EC 1.4.3.21, 1.4.3.4, 1.4.3.9
   H2O + O2 + Demethylcitalopram -> H2O2 + Methanamine + Citalopram aldehyde  (cytosol)
   Genes: NC_010628_1_6115569_6113656
   KEGG R08347; MetaNetX MNXR111898

Subsystem: melatonin degradation II